One subsystem of 132 (SBRG/bigg_models), a genome-scale metabolic model of an organism or community that the file does not name: 37 reactions and 28 genes.

- two disacharide linked murein units, tripeptide crosslinked tetrapeptide (A2pm->D-ala) (middle of chain) + H2O => two linked disacharide tetrapeptide and tripeptide murein units (uncrosslinked, middle of chain) in the periplasm. Murein D,D-endopeptidase (murein3px4p) (periplasm), encoded by ECED1_3840 or ECED1_2792 or ECED1_2578.
- two linked disacharide tetrapeptide and tripeptide murein units (uncrosslinked, middle of chain) => N-Acetyl-D-glucosamine(anhydrous)N-Acetylmuramyl-tripeptide + N-Acetyl-D-glucosamine(anhydrous)N-Acetylmuramyl-tetrapeptide in the periplasm. Murein lytic transglycosylase (murein4p3p) (periplasm), encoded by ECED1_1335 or ECED1_2986 or ECED1_3426 or ECED1_5265 or ECED1_3267 or ECED1_3150.
- H2O + N-Acetyl-D-glucosamine(anhydrous)N-Acetylmuramyl-tripeptide => L-alanine-D-glutamate-meso-2,6-diaminoheptanedioate + N-Acetyl-D-glucosamine(anhydrous)N-Acetylmuramic acid in the periplasm. N-Acetyl-D-glucosamine(anhydrous)N-Acetylmuramyl-tripeptide amidase (periplasm), encoded by ECED1_2877 or ECED1_3273 or ECED1_4954.
- H2O [cytosol] + L-alanine-D-glutamate-meso-2,6-diaminoheptanedioate [periplasm] + ATP [cytosol] => ADP [cytosol] + H+ [cytosol] + L-alanine-D-glutamate-meso-2,6-diaminoheptanedioate [cytosol] + Phosphate [cytosol]. Tripeptide (LalaDgluMdap) transport via ABC system (periplasm), encoded by ECED1_1540 and ECED1_1396 and ECED1_1397 and ECED1_1398 and ECED1_1399.
- L-alanine-D-glutamate-meso-2,6-diaminoheptanedioate + H2O => L-alanine-D-glutamate + meso-2,6-Diaminoheptanedioate in the cytosol. L-alanyl-gamma-D-glutamyl-meso-diaminopimelate hydrolase, encoded by ECED1_1534.
- L-alanine-D-glutamate <=> L-alanine-L-glutamate in the cytosol. L-alanyl-gamma-glutamate epimerase (EC 5.1.1.20), encoded by ECED1_1533.
- L-alanine-L-glutamate + H2O => L-Glutamate + L-Alanine in the cytosol. L-alanyl-gamma-L-glutamate peptidase (EC 3.4.13.18), encoded by ECED1_0271.
- L-alanine-D-glutamate-meso-2,6-diaminoheptanedioate + ATP + UDP-N-acetylmuramate => ADP + H+ + UDP-N-acetylmuramoyl-L-alanyl-D-gamma-glutamyl-meso-2,6-diaminopimelate + Phosphate in the cytosol. UDP-N-acetylmuramate:L-alanyl-gamma-D-glutamyl-meso-diaminopimelate ligase, encoded by ECED1_5088.
- H+ [periplasm] + N-Acetyl-D-glucosamine(anhydrous)N-Acetylmuramic acid [periplasm] => H+ [cytosol] + N-Acetyl-D-glucosamine(anhydrous)N-Acetylmuramic acid [cytosol]. GlcNAc-anhMurNAc transport in via proton symport (periplasm), encoded by ECED1_0456.
- N-Acetyl-D-glucosamine(anhydrous)N-Acetylmuramic acid + H2O => 1,6-anhydrous-N-Acetylmuramate + N-Acetyl-D-glucosamine in the cytosol. N-Acetyl-D-glucosamine(anhydrous)N-Acetylmuramyl beta -1,4-N-acetylglucosaminidase, encoded by ECED1_1250.
- ATP + N-Acetyl-D-glucosamine => ADP + H+ + N-Acetyl-D-glucosamine 6-phosphate in the cytosol. N-acetylglucosamine kinase (EC 2.7.1.59), encoded by ECED1_1262.
- 1,6-anhydrous-N-Acetylmuramate + H2O + ATP => ADP + H+ + N-acetylmuramate 6-phosphate in the cytosol. 1,6-anhydrous-N-Acetylmuramate kinase, encoded by ECED1_1841.
- H+ [periplasm] + N-Acetyl-D-glucosamine(anhydrous)N-Acetylmuramyl-tripeptide [periplasm] => N-Acetyl-D-glucosamine(anhydrous)N-Acetylmuramyl-tripeptide [cytosol] + H+ [cytosol]. GlcNAc-anhMurNAc tripeptide transport in via proton symport (periplasm), encoded by ECED1_0456.
- N-Acetyl-D-glucosamine(anhydrous)N-Acetylmuramyl-tripeptide + H2O => N-Acetyl-D-glucosamine(anhydrous)N-Acetylmuramic acid + L-alanine-D-glutamate-meso-2,6-diaminoheptanedioate in the cytosol. N-Acetyl-D-glucosamine(anhydrous)N-Acetylmuramyl-tripeptide amidase, encoded by ECED1_0108.
- N-Acetyl-D-glucosamine(anhydrous)N-Acetylmuramyl-tripeptide + H2O => 1,6-anhydrous-N-Acetylmuramyl-tripeptide + N-Acetyl-D-glucosamine in the cytosol. N-Acetyl-D-glucosamine(anhydrous)N-Acetylmuramyl-tripeptide beta -1,4-N-acetylglucosaminidase, encoded by ECED1_1250.
- 1,6-anhydrous-N-Acetylmuramyl-tripeptide + H2O => L-alanine-D-glutamate-meso-2,6-diaminoheptanedioate + 1,6-anhydrous-N-Acetylmuramate in the cytosol. Anhydrous-N-Acetylmuramyl-tripeptide amidase, encoded by ECED1_0108.
- H2O + N-Acetyl-D-glucosamine(anhydrous)N-Acetylmuramyl-tetrapeptide => N-Acetyl-D-glucosamine(anhydrous)N-Acetylmuramic acid + L-alanine-D-glutamate-meso-2,6-diaminoheptanedioate-D-alanine in the periplasm. N-Acetyl-D-glucosamine(anhydrous)N-Acetylmuramyl-tetrapeptide amidase (periplasm), encoded by ECED1_2877 or ECED1_3273 or ECED1_4954.
- L-alanine-D-glutamate-meso-2,6-diaminoheptanedioate-D-alanine + H2O => L-alanine-D-glutamate-meso-2,6-diaminoheptanedioate + D-Alanine in the periplasm. Tetrapeptide L,D-carboxypeptidase (periplasm), no gene assigned.
- L-alanine-D-glutamate-meso-2,6-diaminoheptanedioate-D-alanine [periplasm] + H2O [cytosol] + ATP [cytosol] => ADP [cytosol] + H+ [cytosol] + Phosphate [cytosol] + L-alanine-D-glutamate-meso-2,6-diaminoheptanedioate-D-alanine [cytosol]. Tetrapeptide (LalaDgluMdapDala) transport via ABC system (periplasm), encoded by ECED1_1395 and ECED1_1396 and ECED1_1397 and ECED1_1398 and ECED1_1399.
- H2O + L-alanine-D-glutamate-meso-2,6-diaminoheptanedioate-D-alanine => L-alanine-D-glutamate-meso-2,6-diaminoheptanedioate + D-Alanine in the cytosol. Tetrapeptide L,D-carboxypeptidase, encoded by ECED1_1334.
- UDP-N-acetylmuramate + ATP + L-alanine-D-glutamate-meso-2,6-diaminoheptanedioate-D-alanine => ADP + H+ + Phosphate + UDP-N-acetylmuramoyl-L-alanyl-D-gamma-glutamyl-meso-2,6-diaminopimelate-D-alanine in the cytosol. UDP-N-acetylmuramate:L-alanyl-gamma-D-glutamyl-meso-diaminopimelate-D-alanine ligase, encoded by ECED1_5088.
- H2O + UDP-N-acetylmuramoyl-L-alanyl-D-gamma-glutamyl-meso-2,6-diaminopimelate-D-alanine => UDP-N-acetylmuramoyl-L-alanyl-D-gamma-glutamyl-meso-2,6-diaminopimelate + D-Alanine in the cytosol. UDP-N-acetylmuramoyl-L-alanyl-D-gamma-glutamyl-meso-2,6-diaminopimelate-D-alanine L,D-carboxypeptidase, encoded by ECED1_1334.
- N-Acetyl-D-glucosamine(anhydrous)N-Acetylmuramyl-tetrapeptide + H2O => D-Alanine + N-Acetyl-D-glucosamine(anhydrous)N-Acetylmuramyl-tripeptide in the periplasm. N-Acetyl-D-glucosamine(anhydrous)N-Acetylmuramyl-tetrapeptide L,D-carboxypeptidase (periplasmic), no gene assigned.
- N-Acetyl-D-glucosamine(anhydrous)N-Acetylmuramyl-tetrapeptide [periplasm] + H+ [periplasm] => H+ [cytosol] + N-Acetyl-D-glucosamine(anhydrous)N-Acetylmuramyl-tetrapeptide [cytosol]. GlcNAc-anhMurNAc tetrapeptide transport in via proton symport (periplasm), encoded by ECED1_0456.
- N-Acetyl-D-glucosamine(anhydrous)N-Acetylmuramyl-tetrapeptide + H2O => N-Acetyl-D-glucosamine(anhydrous)N-Acetylmuramic acid + L-alanine-D-glutamate-meso-2,6-diaminoheptanedioate-D-alanine in the cytosol. N-Acetyl-D-glucosamine(anhydrous)N-Acetylmuramyl-tetrapeptide amidase, encoded by ECED1_0108.
- H2O + N-Acetyl-D-glucosamine(anhydrous)N-Acetylmuramyl-tetrapeptide => N-Acetyl-D-glucosamine(anhydrous)N-Acetylmuramyl-tripeptide + D-Alanine in the cytosol. N-Acetyl-D-glucosamine(anhydrous)N-Acetylmuramyl-tetrapeptide L,D-carboxypeptidase, encoded by ECED1_1334.
- N-Acetyl-D-glucosamine(anhydrous)N-Acetylmuramyl-tetrapeptide + H2O => N-Acetyl-D-glucosamine + 1,6-anhydrous-N-Acetylmuramyl-tetrapeptide in the cytosol. N-Acetyl-D-glucosamine(anhydrous)N-Acetylmuramyl-tetrapeptide beta -1,4-N-acetylglucosaminidase, encoded by ECED1_1250.
- H2O + 1,6-anhydrous-N-Acetylmuramyl-tetrapeptide => L-alanine-D-glutamate-meso-2,6-diaminoheptanedioate-D-alanine + 1,6-anhydrous-N-Acetylmuramate in the cytosol. Anhydrous-N-Acetylmuramyl-tetrapeptide amidase, encoded by ECED1_0108.
- H2O + 1,6-anhydrous-N-Acetylmuramyl-tetrapeptide => 1,6-anhydrous-N-Acetylmuramyl-tripeptide + D-Alanine in the cytosol. Anhydrous-N-Acetylmuramyl-tetrapeptide L,D-carboxypeptidase, encoded by ECED1_1334.
- H2O + two disacharide linked murein units, pentapeptide crosslinked tetrapeptide (A2pm->D-ala) (middle of chain) => two linked disacharide pentapeptide and tetrapeptide murein units (uncrosslinked, middle of chain) in the periplasm. Murein D,D-endopeptidase (murein5px4p) (periplasm), encoded by ECED1_3840 or ECED1_2792 or ECED1_2578.
- H2O + three disacharide linked murein units (tetrapeptide crosslinked tetrapeptide (A2pm->D-ala) & tetrapeptide corsslinked tetrapeptide (A2pm->D-ala)) (middle of chain) => three disacharide linked murein units (tetrapeptide crosslinked tetrapeptide (A2pm->D-ala), one uncrosslinked tetrapaptide) (middle of chain) in the periplasm. Murein D,D-endopeptidase (murein4px4px4p) (periplasm), encoded by ECED1_3840 or ECED1_2792 or ECED1_2578.
- three disacharide linked murein units (tetrapeptide crosslinked tetrapeptide (A2pm->D-ala), one uncrosslinked tetrapaptide) (middle of chain) => N-Acetyl-D-glucosamine(anhydrous)N-Acetylmuramyl-tetrapeptide + two disacharide linked murein units, tetrapeptide corsslinked tetrapeptide (A2pm->D-ala) (middle of chain) in the periplasm. Murein lytic transglycosylase (murein4px4p4p) (periplasm), encoded by ECED1_3150 or ECED1_1335 or ECED1_3426 or ECED1_2986 or ECED1_5265 or ECED1_3267.
- H2O + two disacharide linked murein units, tetrapeptide corsslinked tetrapeptide (A2pm->D-ala) (middle of chain) => two linked disacharide tetrapeptide murein units (uncrosslinked, middle of chain) in the periplasm. Murein D,D-endopeptidase (murein4px4p) (periplasm), encoded by ECED1_3840 or ECED1_2792 or ECED1_2578.
- two linked disacharide tetrapeptide murein units (uncrosslinked, middle of chain) => 2 N-Acetyl-D-glucosamine(anhydrous)N-Acetylmuramyl-tetrapeptide in the periplasm. Murein lytic transglycosylase (murein4p4p) (periplasm), encoded by ECED1_2986 or ECED1_3426 or ECED1_5265 or ECED1_3267 or ECED1_3150 or ECED1_1335.
- H2O + two disacharide linked murein units, tripeptide crosslinked tripeptide (A2pm->A2pm) (middle of chain) => two linked disacharide tripeptide murein units (uncrosslinked, middle of chain) in the periplasm. Murein L,D-endopeptidase (murein3px3p) (periplasm), no gene assigned.
- two linked disacharide tripeptide murein units (uncrosslinked, middle of chain) => 2 N-Acetyl-D-glucosamine(anhydrous)N-Acetylmuramyl-tripeptide in the periplasm. Murein lytic transglycosylase (murein3p3p) (periplasm), encoded by ECED1_1335 or ECED1_3426 or ECED1_2986 or ECED1_5265 or ECED1_3267 or ECED1_3150.
- two disacharide linked murein units, pentapeptide corsslinked tripeptide (A2pm->A2pm) (middle of chain) + H2O => two linked disacharide pentapeptide and tripeptide murein units (uncrosslinked, middle of chain) in the periplasm. Murein L,D-endopeptidase (murein5px3p) (periplasm), no gene assigned.

Genes: ECED1_1540, ECED1_1396, ECED1_1397, ECED1_1398, ECED1_1399, ECED1_1334, ECED1_1395, ECED1_1262, ECED1_0108, ECED1_2877, ECED1_3273, ECED1_4954, ECED1_1250, ECED1_0456, ECED1_1533, ECED1_1841, ECED1_1534, ECED1_0271, ECED1_3840, ECED1_2792, ECED1_2578, ECED1_2986, ECED1_3426, ECED1_5265, ECED1_3267, ECED1_3150, ECED1_1335, ECED1_5088

Subsystem: Murein Recycling